Fatty acid degradation in Klebsiella pneumoniae KCTC 2242
Subsystem of Path2Models BMID000000142801, a genome-scale metabolic model of Klebsiella pneumoniae KCTC 2242. It holds 29 reactions and 16 genes.
The model assigns no subsystems; reactions are grouped by the KEGG pathway of their KEGG reaction, so a group may be only a fragment of its pathway. Arrows are two-way because the pipeline did not curate directions.

1. Palmitoyl-CoA:oxygen 2-oxidoreductase (MNXR54966_i), EC 1.3.3.6, 1.3.8.7, 1.3.8.8, 1.3.8.9, 1.3.99.-, 1.3.99.13, 1.3.99.3
   H(+) + palmitoyl-CoA + FAD <-> H(+) + FADH2 + (E)-hexadec-2-enoyl-CoA  (intracellular)
   Genes: KPN2242_03590

2. (S)-3-Hydroxyhexadecanoyl-CoA hydro-lyase (MNXR1871_i), EC 4.2.1.17, 4.2.1.74
   H2O + (E)-hexadec-2-enoyl-CoA <-> (S)-3-hydroxypalmitoyl-CoA  (intracellular)
   Genes: KPN2242_10150 or KPN2242_16710 or KPN2242_24700

3. (S)-3-Hydroxyhexadecanoyl-CoA:NAD+ oxidoreductase (MNXR2906_i), EC 1.1.1.211, 1.1.1.35
   H(+) + NADH(2-) + 3-oxopalmitoyl-CoA(4-) <-> NAD(+) + (S)-3-hydroxypalmitoyl-CoA  (intracellular)
   Genes: KPN2242_16710 or KPN2242_24700

4. (S)-3-Hydroxybutanoyl-CoA:NAD+ oxidoreductase (MNXR2899_i), EC 1.1.1.157, 1.1.1.211, 1.1.1.35
   H(+) + NADH(2-) + acetoacetyl-CoA(4-) <-> (S)-3-hydroxybutanoyl-CoA(4-) + NAD(+)  (intracellular)
   Genes: KPN2242_16710 or KPN2242_24700 or KPN2242_10160 or KPN2242_13235

5. (S)-3-Hydroxybutanoyl-CoA hydro-lyase (MNXR1863_i), EC 4.2.1.-, 4.2.1.116, 4.2.1.17, 4.2.1.55
   H2O + crotonoyl-CoA(4-) <-> (S)-3-hydroxybutanoyl-CoA(4-)  (intracellular)
   Genes: KPN2242_10150 or KPN2242_16710 or KPN2242_24700

6. (S)-3-Hydroxybutanoyl-CoA 3-epimerase (MNXR6494_i), EC 5.1.2.3
   (R)-3-hydroxybutanoyl-CoA(4-) <-> (S)-3-hydroxybutanoyl-CoA(4-)  (intracellular)
   Genes: KPN2242_16710 or KPN2242_24700

7. (S)-hydroxyhexanoyl-CoA:NAD+ oxidoreductase (MNXR2901_i), EC 1.1.1.211, 1.1.1.35
   H(+) + NADH(2-) + 3-oxohexanoyl-CoA <-> (S)-3-hydroxyhexanoyl-CoA + NAD(+)  (intracellular)
   Genes: KPN2242_16710 or KPN2242_24700

8. (S)-Hydroxyhexanoyl-CoA hydro-lyase (MNXR1866_i), EC 4.2.1.-, 4.2.1.17, 4.2.1.74
   H2O + trans-hex-2-enoyl-CoA <-> (S)-3-hydroxyhexanoyl-CoA  (intracellular)
   Genes: KPN2242_10150 or KPN2242_16710 or KPN2242_24700

9. (S)-hydroxyoctanoyl-CoA:NAD+ oxidoreductase (MNXR2902_i), EC 1.1.1.211, 1.1.1.35
   H(+) + NADH(2-) + 3-oxooctanoyl-CoA <-> (S)-3-hydroxyoctanoyl-CoA + NAD(+)  (intracellular)
   Genes: KPN2242_16710 or KPN2242_24700

10. (S)-Hydroxyoctanoyl-CoA hydro-lyase (MNXR1867_i), EC 4.2.1.17, 4.2.1.74
   H2O + trans-oct-2-enoyl-CoA <-> (S)-3-hydroxyoctanoyl-CoA  (intracellular)
   Genes: KPN2242_10150 or KPN2242_16710 or KPN2242_24700

11. (S)-hydroxydecanoyl-CoA:NAD+ oxidoreductase (MNXR2903_i), EC 1.1.1.211, 1.1.1.35
   H(+) + NADH(2-) + 3-oxodecanoyl-CoA <-> (S)-3-hydroxydecanoyl-CoA + NAD(+)  (intracellular)
   Genes: KPN2242_16710 or KPN2242_24700

12. (S)-Hydroxydecanoyl-CoA hydro-lyase (MNXR1868_i), EC 4.2.1.17, 4.2.1.74
   H2O + trans-dec-2-enoyl-CoA <-> (S)-3-hydroxydecanoyl-CoA  (intracellular)
   Genes: KPN2242_10150 or KPN2242_16710 or KPN2242_24700

13. (S)-3-hydroxydodecanoyl-CoA:NAD+ oxidoreductase (MNXR2904_i), EC 1.1.1.211, 1.1.1.35
   H(+) + NADH(2-) + 3-oxolauroyl-CoA <-> (S)-3-hydroxylauroyl-CoA + NAD(+)  (intracellular)
   Genes: KPN2242_16710 or KPN2242_24700

14. (S)-3-Hydroxydodecanoyl-CoA hydro-lyase (MNXR1869_i), EC 4.2.1.17, 4.2.1.74
   H2O + trans-dodec-2-enoyl-CoA(4-) <-> (S)-3-hydroxylauroyl-CoA  (intracellular)
   Genes: KPN2242_10150 or KPN2242_16710 or KPN2242_24700

15. primary_alcohol:NAD+ oxidoreductase (MNXR5765_i), EC 1.1.1.1, 1.1.1.71
   H(+) + NADH(2-) + aldehyde <-> NAD(+) + a primary alcohol  (intracellular)
   Genes: KPN2242_12185 or KPN2242_12690 or KPN2242_14015

16. (S)-3-Hydroxytetradecanoyl-CoA:NAD+ oxidoreductase (MNXR2905_i), EC 1.1.1.211, 1.1.1.35
   H(+) + NADH(2-) + 3-oxotetradecanoyl-CoA <-> (S)-3-hydroxytetradecanoyl-CoA + NAD(+)  (intracellular)
   Genes: KPN2242_16710 or KPN2242_24700

17. (S)-3-Hydroxytetradecanoyl-CoA hydro-lyase (MNXR1870_i), EC 4.2.1.17, 4.2.1.74
   H2O + trans-tetradec-2-enoyl-CoA <-> (S)-3-hydroxytetradecanoyl-CoA  (intracellular)
   Genes: KPN2242_10150 or KPN2242_16710 or KPN2242_24700

18. Aldehyde:NAD+ oxidoreductase (MNXR5569_i), EC 1.2.1.3, 1.2.1.5
   H2O + aldehyde + NAD(+) <-> 2 H(+) + NADH(2-) + fatty acid anion  (intracellular)
   Genes: KPN2242_17925

19. Tetradecanoyl-CoA:(acceptor) 2,3-oxidoreductase (MNXR54965_i), EC 1.3.3.6, 1.3.8.7, 1.3.8.8, 1.3.8.9, 1.3.99.-, 1.3.99.13, 1.3.99.3
   H(+) + myristoyl-CoA(4-) + FAD <-> H(+) + FADH2 + trans-tetradec-2-enoyl-CoA  (intracellular)
   Genes: KPN2242_03590

20. Lauroyl-CoA:(acceptor) 2,3-oxidoreductase (MNXR54964_i), EC 1.3.3.6, 1.3.8.7, 1.3.8.8, 1.3.99.-, 1.3.99.13, 1.3.99.3
   H(+) + lauroyl-CoA(4-) + FAD <-> H(+) + FADH2 + trans-dodec-2-enoyl-CoA(4-)  (intracellular)
   Genes: KPN2242_03590

21. Decanoyl-CoA:(acceptor) 2,3-oxidoreductase (MNXR54963_i), EC 1.3.3.6, 1.3.8.7, 1.3.8.8, 1.3.99.-, 1.3.99.13, 1.3.99.3
   H(+) + FADH2 + trans-dec-2-enoyl-CoA <-> H(+) + decanoyl-CoA + FAD  (intracellular)
   Genes: KPN2242_03590

22. Octanoyl-CoA:oxygen 2-oxidoreductase (MNXR54962_i), EC 1.3.3.6, 1.3.8.7, 1.3.8.8, 1.3.99.-, 1.3.99.13, 1.3.99.3
   H(+) + octanoyl-CoA(4-) + FAD <-> H(+) + FADH2 + trans-oct-2-enoyl-CoA  (intracellular)
   Genes: KPN2242_03590

23. Hexanoyl-CoA:(acceptor) 2,3-oxidoreductase (MNXR54961_i), EC 1.3.3.6, 1.3.8.1, 1.3.8.7, 1.3.8.8, 1.3.99.-, 1.3.99.13, 1.3.99.2, 1.3.99.3
   H(+) + FADH2 + trans-hex-2-enoyl-CoA <-> H(+) + hexanoyl-CoA + FAD  (intracellular)
   Genes: KPN2242_03590

24. Butanoyl-CoA:oxygen 2-oxidoreductase (MNXR54960_i), EC 1.3.3.6, 1.3.8.1, 1.3.8.7, 1.3.99.-, 1.3.99.2, 1.3.99.3
   H(+) + crotonoyl-CoA(4-) + FADH2 <-> H(+) + butanoyl-CoA + FAD  (intracellular)
   Genes: KPN2242_03590

25. butanoyl-CoA:acetyl-CoA C-butanoyltransferase (MNXR343_i), EC 2.3.1.155, 2.3.1.16, 2.3.1.9
   CoA + 3-oxohexanoyl-CoA <-> acetyl-CoA(4-) + butanoyl-CoA  (intracellular)
   Genes: KPN2242_11375 or KPN2242_13230 or KPN2242_16290 or KPN2242_19295

26. Acetyl-CoA:acetyl-CoA C-acetyltransferase (MNXR341_i), EC 2.3.1.16, 2.3.1.9
   CoA + acetoacetyl-CoA(4-) <-> 2 acetyl-CoA(4-)  (intracellular)
   Genes: KPN2242_11375 or KPN2242_13230 or KPN2242_16290 or KPN2242_19295

27. Long-chain-fatty-acid:[acyl-carrier-protein] ligase (AMP-forming) (MNXR59248_i), EC 6.2.1.20
   ATP + oleate + holo-[acyl-carrier protein] <-> diphosphate(3-) + AMP + acyl-[acyl-carrier protein]  (intracellular)
   Genes: KPN2242_19175

28. Palmitate:CoA ligase (AMP-forming) (MNXR2003_i), EC 6.2.1.12, 6.2.1.3
   diphosphate(3-) + AMP + palmitoyl-CoA <-> palmitate + CoA + ATP  (intracellular)
   Genes: KPN2242_14575

29. cis,cis-3,6-Dodecadienoyl-CoA delta3-cis-delta2-trans-isomerase (MNXR41664_i), EC 5.3.3.8
   trans,cis-Lauro-2,6-dienoyl-CoA <-> cis,cis-3,6-Dodecadienoyl-CoA  (intracellular)
   Genes: KPN2242_16710 or KPN2242_24700